AGORA2 Helicobacter pylori Hp M9: Glycine, serine, alanine, and threonine metabolism
Organism: Helicobacter pylori Hp M9
15 reactions and 17 genes.
Reactions are grouped by the subsystem they have in other AGORA2 strains.

reaction | equation | compartment | EC | gene rule | PMID
O3-acetyl-L-serine:pyrazole 1-(2-amino-2-carboxyethyl)transferase | O-Acetyl-L-serine + Pyrazole <=> Acetate + beta-Pyrazol-1-ylalanine + H+ | cytoplasm | - | WP_000858415.1 | -
L-2-amino-3-oxobutanoate decarboxylation (spontaneous) | L-2-amino-3-oxobutanoic acid + H+ => ammonioacetone + CO2 | cytoplasm | 1.1.1.381 | AYS56_RS03660 or WP_000690602.1 | -
aspartate kinase, irreversible | L-aspartate + ATP => 4-Phospho-L-aspartate + ADP | cytoplasm | - | 992125.3.1278.peg | -
aspartate-semialdehyde dehydrogenase | L-Aspartate 4-semialdehyde + NADP+ + phosphate <=> 4-Phospho-L-aspartate + H+ + NADPH | cytoplasm | 1.2.1.11 | 992125.3.1239_2.peg | -
choline dehydrogenase | Choline + NAD+ => betaine aldehyde + H+ + NADH | cytoplasm | 1.1.1.-, 1.1.1.1 | AYS56_RS01280 or AYS56_RS07585 | -
homoserine dehydrogenase (NADH) | L-homoserine + NAD+ <=> L-Aspartate 4-semialdehyde + H+ + NADH | cytoplasm | 1.1.1.3 | 992125.3.940.peg | -
homoserine dehydrogenase (NADPH) | L-homoserine + NADP+ <=> L-Aspartate 4-semialdehyde + H+ + NADPH | cytoplasm | 1.1.1.3 | 992125.3.940.peg | -
homoserine kinase | ATP + L-homoserine => ADP + H+ + O-phosphonato-L-homoserine(2-) | cytoplasm | 2.7.1.39 | 992125.3.521_6.peg | -
Threonine Synthase | H2O + O-phosphonato-L-homoserine(2-) => phosphate + L-threonine | cytoplasm | 4.2.3.1 | 992125.3.102.peg | -
O-carbamoyl-L-serine ammonia-lyase (decarboxylating; pyruvate-forming) | H2O + H+ + O-Carbamoyl-L-serine <=> CO2 + 2 Ammonium + Pyruvate | cytoplasm | - | WP_000146041.1 | -
3-Phospho-D-glycerateNAD+ 2-oxidoreductase | 3-Phospho-D-glycerate + NAD+ <=> 3-phosphonatooxypyruvate(3-) + H+ + NADH | cytoplasm | 1.1.1.95 | 992125.3.100.peg or 992125.3.321.peg | -
Phosphoserine Transaminase | 3-phosphonatooxypyruvate(3-) + L-glutamate => 2-Oxoglutarate + O-Phospho-L-serine | cytoplasm | 2.6.1.52 | 992125.3.849_2.peg | -
Phosphoserine Phosphatase (L-Serine) | H2O + O-Phospho-L-serine => phosphate + L-serine | cytoplasm | 3.1.3.3 | 992125.3.765_4.peg | -
L-Serine hydro-lyase (adding homocysteine) | Hydrogen sulfide + L-serine => L-cysteine + H2O | cytoplasm | - | AYS56_RS00495 | -
Glycine Hydroxymethyltransferase, Reversible | L-serine + 5,6,7,8-Tetrahydrofolate <=> Glycine + H2O + 5,10-Methylenetetrahydrofolate | cytoplasm | 2.1.2.1 | 992125.3.182.peg | -